Pathway: Histidine metabolism - Streptococcus pyogenes MGAS10270 (serotype M2)
KEGG pathway sph00340
Organism: Streptococcus pyogenes MGAS10270 (serotype M2) (Prokaryotes > Bacteria > Bacilli > Streptococcus)
Projected from a reference pathway through KEGG orthologs, so not all of it need apply to this organism.
Class: Metabolism > Amino acid metabolism

[Histidine degradation, histidine => N-formiminoglutamate => glutamate (module M00045, complete in this genome)]
Step 1: L-Histidine => Urocanate. L-Histidine <=> Urocanate + Ammonia (R01168, EC 4.3.1.3). Catalysed by histidine ammonia-lyase: hutH (MGAS10270_Spy1843).
Step 2: Urocanate => 4-Imidazolone-5-propanoate. 4-Imidazolone-5-propanoate <=> Urocanate + H2O (R02914, EC 4.2.1.49). Catalysed by urocanate hydratase: hutU (MGAS10270_Spy1837).
Step 3: 4-Imidazolone-5-propanoate => N-Formimino-L-glutamate. 4-Imidazolone-5-propanoate + H2O <=> N-Formimino-L-glutamate (R02288, EC 3.5.2.7). Catalysed by imidazolonepropionase: hutI (MGAS10270_Spy1836).
Step 4: N-Formimino-L-glutamate => N-Formyl-L-glutamate. Reaction R02286. No gene is listed for this step.
Step 5: N-Formyl-L-glutamate => L-Glutamate. Reaction R00525. No gene is listed for this step.
  Alternative to steps 4-5: N-Formimino-L-glutamate => L-Glutamate. N-Formimino-L-glutamate + H2O <=> L-Glutamate + Formamide (R02285, EC 3.5.3.8). Catalysed by formiminoglutamase: hutG (MGAS10270_Spy1844). Alternatively: 5-Formiminotetrahydrofolate + L-Glutamate <=> Tetrahydrofolate + N-Formimino-L-glutamate (R02287, EC 2.1.2.5). Catalysed by glutamate formiminotransferase / 5-formyltetrahydrofolate cyclo-ligase: MGAS10270_Spy1838.

[Modules complete in this genome]
  Histidine degradation, histidine => N-formiminoglutamate => glutamate (M00045)
